Pentose phosphate pathway in an organism or community that the file does not name
Subsystem of GCF_902652195.1 (pascalaldo/bigg_models_data), a genome-scale metabolic model of an organism or community that the file does not name. It holds 14 reactions and 36 genes.
The model file names no subsystems; reactions are grouped by the subsystem or pathway that their identifiers have in BiGG, VMH, KEGG or MetaCyc, so a group may be only a fragment of its pathway.

- D-Glucose 6-phosphate + NADP+ <=> 6-phospho-D-glucono-1,5-lactone + H+ + NADPH in the cytosol. Glucose 6-phosphate dehydrogenase (EC 1.1.1.363, 1.1.1.49), encoded by CLOINNGCF_902652195_05350.
- 6-phospho-D-glucono-1,5-lactone + H2O => 6-Phospho-D-gluconate + H+ in the cytosol. 6-phosphogluconolactonase (EC 3.1.1.31), encoded by CLOINNGCF_902652195_05340 or CLOINNGCF_902652195_18065.
- 6-Phospho-D-gluconate => 2-Dehydro-3-deoxy-D-gluconate 6-phosphate + H2O in the cytosol. 6-phosphogluconate dehydratase (EC 4.2.1.12), encoded by CLOINNGCF_902652195_09065.
- 2-Dehydro-3-deoxy-D-gluconate 6-phosphate => Glyceraldehyde 3-phosphate + Pyruvate in the cytosol. 2-dehydro-3-deoxy-phosphogluconate aldolase (EC 4.1.2.14, 4.1.2.55), encoded by CLOINNGCF_902652195_04755 or CLOINNGCF_902652195_11380 or CLOINNGCF_902652195_18725 or CLOINNGCF_902652195_20610 or CLOINNGCF_902652195_20705.
- Glyceraldehyde 3-phosphate + Sedoheptulose 7-phosphate <=> D-Erythrose 4-phosphate + D-Fructose 6-phosphate in the cytosol. Transaldolase (EC 2.2.1.2), encoded by CLOINNGCF_902652195_09450 or CLOINNGCF_902652195_10470 or CLOINNGCF_902652195_19430.
- Sedoheptulose 1,7-bisphosphate <=> Dihydroxyacetone phosphate + D-Erythrose 4-phosphate in the cytosol. Sedoheptulose 1,7-bisphosphate D-glyceraldehyde-3-phosphate-lyase (EC 4.1.2.13), encoded by CLOINNGCF_902652195_05840 or CLOINNGCF_902652195_17345 or CLOINNGCF_902652195_20245 or CLOINNGCF_902652195_20305 or CLOINNGCF_902652195_20645.
- D-Erythrose 4-phosphate + D-Xylulose 5-phosphate <=> D-Fructose 6-phosphate + Glyceraldehyde 3-phosphate in the cytosol. Transketolase (EC 2.2.1.1), encoded by CLOINNGCF_902652195_00225 or CLOINNGCF_902652195_00230 or CLOINNGCF_902652195_10755 or CLOINNGCF_902652195_10760 or (CLOINNGCF_902652195_00225 and CLOINNGCF_902652195_00230).
- Alpha-D-Ribose 5-phosphate + D-Xylulose 5-phosphate <=> Glyceraldehyde 3-phosphate + Sedoheptulose 7-phosphate in the cytosol. Transketolase (EC 2.2.1.1), encoded by CLOINNGCF_902652195_00225 or CLOINNGCF_902652195_00230 or CLOINNGCF_902652195_10755 or CLOINNGCF_902652195_10760 or (CLOINNGCF_902652195_00225 and CLOINNGCF_902652195_00230).
- ATP + Sedoheptulose 7-phosphate => ADP + H+ + Sedoheptulose 1,7-bisphosphate in the cytosol. Phosphofructokinase (s7p) (EC 2.7.1.11), encoded by CLOINNGCF_902652195_02780 or CLOINNGCF_902652195_08770.
- 6-Phospho-D-gluconate + NADP+ => CO2 + NADPH + D-Ribulose 5-phosphate in the cytosol. Phosphogluconate dehydrogenase (EC 1.1.1.351, 1.1.1.44), encoded by CLOINNGCF_902652195_05345 or CLOINNGCF_902652195_16760 or CLOINNGCF_902652195_18755.
- D-Ribulose 5-phosphate <=> D-Xylulose 5-phosphate in the cytosol. Ribulose 5-phosphate 3-epimerase (EC 5.1.3.1), encoded by CLOINNGCF_902652195_01465 or CLOINNGCF_902652195_07920 or CLOINNGCF_902652195_18840 or CLOINNGCF_902652195_20550.
- Alpha-D-Ribose 5-phosphate <=> D-Ribulose 5-phosphate in the cytosol. Ribose-5-phosphate isomerase (EC 5.3.1.6), encoded by CLOINNGCF_902652195_00480 or CLOINNGCF_902652195_02285 or CLOINNGCF_902652195_03965 or CLOINNGCF_902652195_05355 or CLOINNGCF_902652195_11130.
- D-Glucose 6-phosphate <=> Beta D glucose 6 phosphate in the cytosol. Glucose 6 phosphate isomerase (EC 5.1.3.15, 5.3.1.9), encoded by CLOINNGCF_902652195_08100.
- Beta D glucose 6 phosphate + NADP+ => 6-phospho-D-glucono-1,5-lactone + H+ + NADPH in the cytosol. Beta-D-Glucose-6-phosphate NADP+ 1-oxoreductase (EC 1.1.1.363, 1.1.1.49), encoded by CLOINNGCF_902652195_05350.